Exchange and demand reactions in an organism or community that the file does not name
Subsystem of minNW_allOutput (diCenzo-GC/Tn-Core), a genome-scale metabolic model of an organism or community that the file does not name. It holds 24 reactions.

Boundary reactions, extracellular space, both ways: Mg; H+; fe3; K+; Zn2+; Phosphate; Sulfate; Mn2+; D-Glucose; H2O; Na+; NH3; Fe2+; BIOT; Ca2+; Thiamin; Co2+; O2.

Boundary reactions, extracellular space, leaves the system: Glycine; CO2; 5-Methylthioadenosine.

Boundary reactions, cytosol, leaves the system: Biomass.

Boundary reactions, cytosol, both ways: tRNA(Asn); tRNA(Asp).